EMBL GEMs Nocardia soli Y48, a genome-scale metabolic model of Nocardia soli Y48: subsystems with one or two reactions
The model file names no subsystems; reactions are grouped by the subsystem or pathway that their identifiers have in BiGG, VMH, KEGG or MetaCyc, so a group may be only a fragment of its pathway.

1. HPA permease
   H+ [periplasm] + 3 Hydroxyphenylacetic acid [periplasm] → H+ [cytosol] + 3 Hydroxyphenylacetic acid [cytosol]
   Genes: WP_071930007.1
2. HPA monooxygenase, EC 1.14.14.9
   H+ + NADH + O2 + 3 Hydroxyphenylacetic acid → H2O + NAD+ + 3-4-Dihydroxyphenylacetate  (cytosol)
Subsystem: Aromatic Acid Breakdown

1. 3-oxoadipyl-CoA thiolase, EC 2.3.1.174
   CoA + 3-Oxoadipyl-CoA → Acetyl-CoA + Succinyl-CoA  (cytosol)
   Genes: WP_071926056.1 or WP_071928642.1 or WP_071928771.1
Subsystem: Benzoate degradation

1. 4-Aminobutyraldehyde:NAD+ oxidoreductase, EC 1.2.1.3
   4-Aminobutanal + H2O + NADP+ → 4-Aminobutanoate + 2 H+ + NADPH  (cytosol)
   Genes: WP_071929979.1
Subsystem: Urea cycle and metabolism of amino groups

1. Phosphoacetylglucosamine mutase, EC 5.4.2.3
   N-Acetyl-D-glucosamine 6-phosphate ⇌ N-Acetyl-D-glucosamine 1-phosphate  (cytosol)
   Genes: WP_071926495.1
Subsystem: Aminosugars metabolism

1. Adenosine kinase
   Adenosine + GTP → AMP + GDP + H+  (cytosol)
   Genes: WP_071927239.1
2. Adenosine kinase
   Adenosine + DGTP → AMP + DGDP + H+  (cytosol)
   Genes: WP_071927239.1
Subsystem: Purine synthesis

1. Acetamide transport, extracellular
   Acetamide [extracellular space] ⇌ Acetamide [cytosol]
Subsystem: Transport of unknown mechanism

1. 4 amino 5 hydroxymethyl 2 methylpyrimidine synthetase
   5-amino-1-(5-phospho-D-ribosyl)imidazole + 2 H+ → 4-Amino-5-hydroxymethyl-2-methylpyrimidine + Glycolaldehyde + Phosphate  (cytosol)
   Genes: WP_071930694.1
Subsystem: Thiamine metabolism

1. Phosphoribosylaminoimidazole carboxylase, EC 4.1.1.21
   5-amino-1-(5-phospho-D-ribosyl)imidazole + CO2 ⇌ 5-amino-1-(5-phospho-D-ribosyl)imidazole-4-carboxylate + H+  (cytosol)
   Genes: (WP_071926596.1 and WP_071929772.1) or (WP_071926596.1 and WP_071931198.1)
Subsystem: IMP Biosynthesis

1. D-alanine-D-alanine dipeptidase, EC 3.4.13.22
   D-Alanyl-D-alanine + H2O → 2 D-Alanine  (cytosol)
   Genes: WP_071926549.1
Subsystem: Murein Recycling

1. L-alanine dehydrogenase, EC 1.4.1.1
   L-Alanine + H2O + NAD+ → H+ + NADH + Ammonium + Pyruvate  (cytosol)
   Genes: WP_071927482.1 or WP_071931278.1
2. Ornithine transacetylase, EC 2.3.1.35
   N2-Acetyl-L-ornithine + L-Glutamate ⇌ N-Acetyl-L-glutamate + Ornithine  (cytosol)
   Genes: WP_071927427.1 or WP_071928112.1
Subsystem: Amino Acid Metabolism

1. D-alanine transaminase, EC 2.6.1.21
   2-Oxoglutarate + D-Alanine ⇌ D-Glutamate + Pyruvate  (cytosol)
Subsystem: Stickland Reaction

1. Alcohol dehydrogenase  glycerol  NADP, EC 1.1.1.72
   D-Glyceraldehyde + H+ + NADPH → Glycerol + NADP+  (cytosol)
   Genes: WP_071930534.1
2. D-Glyceraldehyde dehydrogenase, EC 1.2.1.3
   D-Glyceraldehyde + H2O + NAD+ → (R)-Glycerate + 2 H+ + NADH  (cytosol)
   Genes: WP_071929979.1 or WP_071931454.1
Subsystem: Glycerolipid metabolism

1. S-adenosylmethione:2-demthylmenaquinone methyltransferase (menaquinone 8)
   2-Demethylmenaquinone 8 + S-Adenosyl-L-methionine + H+ → S-Adenosyl-L-homocysteine + Menaquinol 8  (cytosol)
   Genes: WP_071930532.1
Subsystem: Ubiquinone Biosynthesis

1. Betaine-aldehyde dehydrogenase, EC 1.2.1.8
   Betaine aldehyde + H2O + NADP+ → Glycine betaine + 2 H+ + NADPH  (cytosol)
   Genes: WP_071931454.1 or WP_084759811.1
2. CHOLINE-SULFATASE-RXN, EC 3.1.6.6
   H2O + Choline sulfate → Choline + H+ + Sulfate  (cytosol)
   Genes: WP_071931506.1
Subsystem: Alternate Carbon and Nitrogen source, Amines and Polyamines Metabolism

1. Beta-glucosidase, EC 3.2.1.74
   H2O + Cellobiose → 2 D-Glucose  (cytosol)
   Genes: WP_071928129.1
2. Alpha glucosidase, EC 3.2.1.20
   H2O + Maltose → 2 D-Glucose  (cytosol)
   Genes: WP_084759460.1
Subsystem: Starch and sucrose metabolism

1. R R  butanediol dehydrogenase, EC 1.1.1.4
   NAD+ + R R 2 3 Butanediol ⇌ H+ + NADH + R Acetoin  (cytosol)
   Genes: WP_071929035.1
2. HCO3 equilibration reaction, EC 4.2.1.1
   CO2 + H2O ⇌ H+ + Bicarbonate  (cytosol)
   Genes: WP_071929013.1 or WP_071931111.1 (can also be spontaneous)
Subsystem: Butanoate metabolism

1. Choline sulfate ABC transporter
   ATP [cytosol] + H2O [cytosol] + Choline sulfate [periplasm] → ADP [cytosol] + H+ [cytosol] + Phosphate [cytosol] + Choline sulfate [cytosol]
   Genes: WP_071927496.1 and WP_071929163.1 and WP_084759924.1
2. Urea transport via ABC system (periplasm)
   ATP [cytosol] + H2O [cytosol] + Urea [periplasm] → ADP [cytosol] + H+ [cytosol] + Phosphate [cytosol] + Urea [cytosol]
   Genes: WP_071930646.1 and WP_071930647.1 and WP_071930648.1 and WP_071930649.1 and WP_071930650.1
Subsystem: Transport, ABC system

1. Dihydroxy acid dehydratase  2 3 dihydroxy 3 methylpentanoate
   (R)-2,3-Dihydroxy-3-methylpentanoate → H2O + R 2 Oxo 3 methylpentanoate  (cytosol)
2. Isoleucine dehydrogenase, EC 1.4.1.20, 1.4.1.9
   H2O + L-Isoleucine + NAD+ ⇌ H+ + NADH + Ammonium + R 2 Oxo 3 methylpentanoate  (cytosol)
   Genes: WP_071929473.1
Subsystem: Amino acids and related molecules

1. Dihydrodipicolinate reductase (NADH) reversible, EC 1.3.1.26
   2,3-Dihydrodipicolinate + H+ + NADH ⇌ NAD+ + 2,3,4,5-Tetrahydrodipicolinate  (cytosol)
   Genes: WP_071928196.1
Subsystem: Lysine biosynthesis

1. Dihydroneopterin aldolase
   Dihydroneopterin → Glycolaldehyde + 2 Amino 4 hydroxy 6 hydroxymethyl 7 8 dihydropteridine  (cytosol)
2. PABB, EC 2.6.1.85
   Chorismate + Ammonium → 4-amino-4-deoxychorismate + H2O  (cytosol)
Subsystem: Folate biosynthesis

1. DHORD3, EC 1.3.3.1
   (S)-Dihydroorotate + Menaquinone 6 ⇌ Orotate + Menaquinol 6  (cytosol)
   Genes: WP_071928385.1
Subsystem: UTP/CTP de novo Synthesis

1. Formate Dehydrogenase(Ferredoxin dependent)
   CO2 + H+ + Ferredoxin (reduced form 4:2) → Formate + Ferredoxin (oxidized form 4:2)  (cytosol)
   Genes: WP_071927758.1
Subsystem: Wood Ljungadhl Pathway

1. FMN reductase  NADPH dependent
   FMN + H+ + NADPH → NADP+ + Flavin mononucleotide reduced  (cytosol)
2. Nitrate reductase
   2 H+ [cytosol] + Nitrate [cytosol] + Menaquinol 7 [cytosol] → H2O [cytosol] + Nitrite [cytosol] + 2 H+ [extracellular space] + Menaquinone 7 [cytosol]
   Genes: WP_071927758.1 and WP_071930476.1
Subsystem: Membrane bioenergetics

1. Ferredoxin---NADP+ reductase, EC 1.18.1.2
   H+ + NADP+ + 2 Reduced ferredoxin ⇌ NADPH + 2 Oxidized ferredoxin  (cytosol)
Subsystem: Photosynthesis

1. Glycine cleavage complex, EC 2.1.2.10
   5,6,7,8-Tetrahydrofolate + S Aminomethyldihydrolipoylprotein → 5,10-Methylenetetrahydrofolate + Ammonium + Dihydrolipolprotein  (cytosol)
   Genes: WP_071927232.1
Subsystem: One carbon pool by folate

1. Glucan hydrolysis by beta-1,4- and beta-1,3 glucosidase
   3 H2O + Beta-1,3/1,4-glucan (Barley, n=4, Glc beta1->3,4 Glc) → 4 D-Glucose  (cytosol)
   Genes: WP_071928129.1
2. Glucan hydrolysis by beta-1,4- and beta-1,3 glucosidase
   5 H2O + Beta-1,3/1,4-glucan (Barley, n=6, Glc beta1->3,4 Glc) → 6 D-Glucose  (cytosol)
   Genes: WP_071928129.1
Subsystem: Glucan Metabolism

1. Glycolate oxidase, EC 1.1.3.15
   Glycolate + O2 → Glyoxylate + Hydrogen peroxide  (cytosol)
   Genes: WP_071926601.1 or WP_071930975.1
2. Glyoxylate oxidase
   Glyoxylate + H2O + NAD+ → 2 H+ + NADH + Oxalate  (cytosol)
   Genes: WP_071929979.1 or WP_071931454.1
Subsystem: Glyoxylate and dicarboxylate metabolism

1. Glycine C acetyltransferase  irreversible, EC 2.3.1.37
   L-2-Amino-3-oxobutanoate + CoA → Acetyl-CoA + Glycine  (cytosol)
   Genes: WP_071928009.1
2. HSDx, EC 1.1.1.3
   L-Homoserine + NAD+ ⇌ L-Aspartate 4-semialdehyde + H+ + NADH  (cytosol)
   Genes: WP_071926659.1
Subsystem: Glycine, serine, alanine, and threonine metabolism

1. Glycerate kinase, EC 2.7.1.31
   ATP + (R)-Glycerate → 3-Phospho-D-glycerate + ADP + H+  (cytosol)
   Genes: WP_071930899.1
2. Glycolate dehydrogenase (NAD), EC 1.1.1.79
   Glyoxylate + H+ + NADH → Glycolate + NAD+  (cytosol)
   Genes: WP_071926363.1
Subsystem: Glyoxylate Metabolism

1. Glutathione peridoxase, EC 1.11.1.9
   2 Reduced glutathione + Hydrogen peroxide → Oxidized glutathione + 2 H2O  (cytosol)
   Genes: WP_071931586.1
Subsystem: Glutathione metabolism

1. Isocitrate dehydrogenase (NAD), EC 1.1.1.41
   Isocitrate + NAD+ ⇌ 2-Oxoglutarate + CO2 + NADH  (cytosol)
   Genes: WP_071927370.1
Subsystem: Citrate cycle (TCA cycle)

1. Potassium transport out via proton antiport
   Potassium [cytosol] + H+ [extracellular space] → H+ [cytosol] + Potassium [extracellular space]
   Genes: WP_071927614.1 or WP_071930679.1 or WP_071930680.1 or WP_071930681.1
2. Nitrite transport, extracellular
   Nitrite [cytosol] → Nitrite [extracellular space]
   Genes: WP_071929693.1 or WP_084760053.1
Subsystem: Channel-type facilitator

1. Laminaribiase
   H2O + Laminaribiose → 2 D-Glucose  (cytosol)
   Genes: WP_071928129.1
Subsystem: Laminarine Metabolism

1. Mannose 1 phosphate guanylyltransferase, EC 2.7.7.13
   GTP + H+ + D-Mannose 1-phosphate → GDP-D-mannose + Diphosphate  (cytosol)
   Genes: WP_071929782.1
2. D sorbitol dehydrogenase  D fructose producing, EC 1.1.1.15
   NAD+ + D-Sorbitol → D-Fructose + H+ + NADH  (cytosol)
   Genes: WP_071929035.1
Subsystem: Fructose and mannose metabolism

1. Myo Inositol 1 phosphate synthase, EC 5.5.1.4
   D-Glucose 6-phosphate → 1D-myo-Inositol 1-phosphate  (cytosol)
   Genes: WP_071930940.1
Subsystem: Inositol phosphate metabolism

1. Methylmalonate-semialdehyde dehydrogenase (propanol), EC 1.2.1.87
   CoA + NAD+ + Propanal ⇌ H+ + NADH + Propanoyl-CoA  (cytosol)
   Genes: WP_071926722.1
Subsystem: 1 2 Propanediol Catabolism

1. Methylmalonate-semialdehyde dehydrogenase (malonic semialdehyde), EC 1.2.1.27
   CoA + Malonate semialdehyde + NAD+ → Acetyl-CoA + CO2 + NADH  (cytosol)
   Genes: WP_071926722.1 or WP_071929216.1
Subsystem: Inositol Metabolism

1. MOTS
   Maltoheptaose → Maltooligosyltrehalose  (cytosol)
   Genes: WP_071931328.1
2. MOTH
   H2O + Maltooligosyltrehalose → Maltopentaose + Trehalose  (cytosol)
   Genes: WP_071927307.1
Subsystem: Sugar Metabolism

1. NAPRTase, EC 2.4.2.11
   H+ + Nicotinate + 5-Phospho-alpha-D-ribose 1-diphosphate → Nicotinate D-ribonucleotide + Diphosphate  (cytosol)
   Genes: WP_071929879.1
Subsystem: Nicotinate and nicotinamide metabolism

1. Nucleoside diphosphate kinase  ATPIDP, EC 2.7.4.6
   ATP + IDP → ADP + ITP  (cytosol)
   Genes: WP_071926891.1
Subsystem: Purine metabolism

1. Ammomnium proton dissociation
   H+ + Ammonia ⇌ Ammonium  (cytosol)
   Genes: none (spontaneous)
Subsystem: Other

1. Nicotinamide ribonucleotide phosphohydrolase, EC 3.1.3.5
   H2O + NMN → Phosphate + N Ribosylnicotinamide C11H15N2O5  (cytosol)
Subsystem: NAD Metabolism

1. Nucleoside-triphosphatase (ATP), EC 3.6.4.9
   ATP + H2O → ADP + H+ + Phosphate  (cytosol)
   Genes: WP_071925799.1 or WP_071930677.1 or WP_071930783.1 or WP_071931856.1
2. ATP maintenance requirement, EC 3.6.1.15, 3.6.1.3, 3.6.1.5
   ATP + H2O → ADP + H+ + Phosphate  (cytosol)
   Genes: none (spontaneous)
Subsystem: Biomass and maintenance functions

1. NTRARz
   Nitrate + Reduced thioredoxin → H2O + Nitrite + Oxidized thioredoxin  (cytosol)
   Genes: WP_071931728.1
Subsystem: Nitrite metabolism

1. Pyruvate dehydrogenase (lipoamide), EC 1.2.4.1
   H+ + Pyruvate + Lipoamide → CO2 + S-Acetyldihydrolipoamide  (cytosol)
   Genes: WP_071930659.1 or (WP_071926623.1 and WP_071926624.1)
2. Pyruvate dehydrogenase (dihydrolipoamide) reversible, EC 2.3.1.12
   CoA + S-Acetyldihydrolipoamide ⇌ Acetyl-CoA + Dihydrolipoamide  (cytosol)
   Genes: WP_071926622.1
Subsystem: Gluconeogenesis

1. Polyphosphate kinase
   ATP + Diphosphate → ADP + Inorganic triphosphate  (cytosol)
   Genes: WP_071929321.1 or WP_071930610.1
2. Polyphosphate kinase
   ATP + Phosphate → ADP + Diphosphate  (cytosol)
   Genes: WP_071930610.1
Subsystem: Respiration

1. 4'-Phosphopantothenate:L-cysteine ligase, EC 6.3.2.5
   D-4'-Phosphopantothenate + ATP + L-Cysteine → N-((R)-4-Phosphopantothenoyl)-L-cysteine + AMP + H+ + Diphosphate  (cytosol)
   Genes: WP_071928904.1
Subsystem: CoA Biosynthesis

1. Phosphoribulokinase, EC 2.7.1.19
   ATP + D-Ribulose 5-phosphate → ADP + H+ + D-Ribulose 1,5-bisphosphate  (cytosol)
Subsystem: Calvin cycle/Pentose phosphate pathway

1. Pyridoxine oxidase, EC 1.4.3.5
   O2 + Pyridoxine → Hydrogen peroxide + Pyridoxal  (cytosol)
   Genes: WP_071927522.1 or WP_084759393.1
Subsystem: Vitamin B6 metabolism

1. Pyridoxal oxidase, EC 1.4.3.5
   2 Hydrogen peroxide + Pyridoxamine → 2 H2O + Ammonium + 0.5 O2 + Pyridoxal  (cytosol)
   Genes: WP_071927522.1 or WP_084759393.1
Subsystem: Pyridoxine Metabolism

1. Ribulose-bisphosphate carboxylase, EC 4.1.1.39
   O2 + D-Ribulose 1,5-bisphosphate → 2-Phosphoglycolate + 3-Phospho-D-glycerate + 2 H+  (cytosol)
   Genes: WP_071927774.1 and WP_071927775.1
Subsystem: Carbon fixation

1. Sulfate adenylyltransferase, EC 2.7.7.4
   ATP + H+ + Sulfate → Adenosine 5'-phosphosulfate + Diphosphate  (cytosol)
   Genes: WP_071928472.1 and WP_084759746.1
Subsystem: Nucleotides

1. D sorbitol transport in via proton symport
   H+ [extracellular space] + D-Sorbitol [extracellular space] → H+ [cytosol] + D-Sorbitol [cytosol]
Subsystem: Secondary transporters

1. SHCHCS
   Isochorismate + Succinic semialdehyde → 2-Succinyl-6-hydroxy-2,4-cyclohexadiene-1-carboxylate + Pyruvate  (cytosol)
   Genes: WP_071930537.1
2. SHCHF2
   Fe2+ + Sirohydrochlorin 2 → 2 H+ + Siroheme  (cytosol)
   Genes: WP_071929220.1
Subsystem: Cofactor Metabolism

1. Succinyl-coA reductase (NADPH), EC 1.2.1.76
   H+ + NADPH + Succinyl-CoA ⇌ CoA + NADP+ + Succinic semialdehyde  (cytosol)
   Genes: WP_071930413.1
Subsystem: Oxidoreduction of electron transfer metabolites

1. Hydrogen peroxide reductase (thioredoxin), EC 1.11.1.16
   Hydrogen peroxide + Reduced thioredoxin → 2 H2O + Oxidized thioredoxin  (cytosol)
   Genes: WP_071931586.1 or (WP_071927369.1 and WP_071931228.1) or (WP_071931034.1 and WP_071931228.1)
Subsystem: Cofactor and Prosthetic Group Metabolism

1. Tryptophan transaminase, EC 2.6.1.27
   2-Oxoglutarate + L-Tryptophan ⇌ L-Glutamate + Indolepyruvate  (cytosol)
   Genes: WP_071925837.1 or WP_071926828.1 or WP_084759609.1 or WP_084761070.1
Subsystem: Tryptophan metabolism

1. Urease, EC 3.5.1.5
   2 H+ + H2O + Urea → CO2 + 2 Ammonium  (cytosol)
   Genes: WP_071927575.1 and WP_071927576.1 and WP_071927577.1
Subsystem: UREA CYCLE

1. Uricase, EC 1.7.3.3
   2 H2O + O2 + Urate → Allantoin + CO2 + Hydrogen peroxide  (cytosol)
   Genes: WP_071927418.1 and WP_071927444.1 and WP_071930630.1 and WP_071930631.1
Subsystem: Nucleotides and nucleic acids

1. Toluene monooxygenase  pWW0, EC 1.14.13, 1.14.13.
   H+ + NADH + O2 + Toluene → H2O + NAD+ + Benzyl alcohol  (cytosol)
   Genes: WP_071929766.1 and WP_071930777.1
Subsystem: Aromatic Compounds Degradation, Toluene Pathway

1. Exo-xylosidase
   2 H2O + Xylotriose ⇌ 3 D-Xylose  (cytosol)
   Genes: WP_071928129.1
2. Exo-xylosidase
   H2O + Xylobiose ⇌ 2 D-Xylose  (cytosol)
   Genes: WP_071928129.1
Subsystem: Xylan Metabolism